Transport in an organism or community that the file does not name (part 2 of 2)
Subsystem of Results_SteadyCom_auxotrophy (Riemer1818/cattlelyst_models_2021), a genome-scale metabolic model of an organism or community that the file does not name. It holds 222 reactions and 266 genes.
The model file names no subsystems; reactions are grouped by the subsystem or pathway that their identifiers have in BiGG, VMH, KEGG or MetaCyc, so a group may be only a fragment of its pathway.

129. Urea transport via ABC system (periplasm)
   ATP [cytosol] + H2O [cytosol] + urea_c [periplasm] → ADP [cytosol] + H(+) [cytosol] + phosphate [cytosol] + urea_c [cytosol]
   Genes: MCA1662

130. 9H-xanthine transport via diffusion (extracellular to periplasm)
   9H-xanthine [extracellular space] ⇌ 9H-xanthine [periplasm]

131. TRANS RXN4LZ 7041ce
   Urea [extracellular space] ⇌ Urea [cytosol]
   Genes: fig|266.10.peg.4592 or fig|266.10.peg.3046

132. L methionine R oxide transport via ABC system
   ATP [cytosol] + H2O [cytosol] + L methionine R oxide [extracellular space] → H plus [cytosol] + ADP [cytosol] + Phosphate [cytosol] + L methionine R oxide [cytosol]
   Genes: unknown gene and fig|266.10.peg.2231 and fig|266.10.peg.2232

133. Transport of dicarboxylates extracellular
   H plus [extracellular space] + Fumarate [extracellular space] ⇌ H plus [cytosol] + Fumarate [cytosol]
   Genes: fig|266.10.peg.681 or fig|266.10.peg.3954 or fig|266.10.peg.155 or fig|266.10.peg.394 or fig|266.10.peg.991 or fig|266.10.peg.1683 or fig|266.10.peg.4487 or fig|266.10.peg.4661 or fig|266.10.peg.4699 or fig|266.10.peg.456

134. hydrogenase ubiquinone 8 2 protons periplasm
   2 H plus [cytosol] + H2 [cytosol] + Ubiquinone 8 [cytosol] → 2 H plus [extracellular space] + Ubiquinol 8 [cytosol]
   Genes: unknown gene and fig|266.10.peg.2086 and unknown genes

135. Transport of succinate extracellular
   H plus [extracellular space] + Succinate [extracellular space] ⇌ H plus [cytosol] + Succinate [cytosol]
   Genes: fig|266.10.peg.4487 or fig|266.10.peg.4661 or fig|266.10.peg.4699 or fig|266.10.peg.456 or fig|266.10.peg.3954 or fig|266.10.peg.155 or fig|266.10.peg.681 or fig|266.10.peg.1683 or fig|266.10.peg.991 or fig|266.10.peg.394

136. phosphate ABC transporter permease protein
   PPi [cytosol] + H plus [cytosol] → H plus [extracellular space] + PPi [extracellular space]
   Genes: fig|266.10.peg.4180 or fig|266.10.peg.4213

137. NADP transhydrogenase periplasm
   2 H plus [extracellular space] + NADH [cytosol] + NADP [cytosol] ⇌ 2 H plus [cytosol] + NAD [cytosol] + NADPH [cytosol]
   Genes: unknown gene and fig|266.10.peg.2131

138. cytochrome oxidase bo3 ubiquinol 8 25 protons
   2.5 H plus [cytosol] + Ubiquinol 8 [cytosol] + 0.5 O2 [cytosol] → H2O [cytosol] + 2.5 H plus [extracellular space] + Ubiquinone 8 [cytosol]
   Genes: fig|266.10.peg.639 or fig|266.10.peg.641 or fig|266.10.peg.642 or fig|266.10.peg.640 or (fig|266.10.peg.2086 and fig|266.10.peg.2087) or (unknown gene and (fig|266.10.peg.4109 or fig|266.10.peg.5208) and unknown genes and fig|266.10.peg.5084 and unknown gene)

139. TRANS RXNBWI 115637cemaizeexpL ALPHA ALANINE
   H plus [extracellular space] + L Alanine [extracellular space] ⇌ H plus [cytosol] + L Alanine [cytosol]
   Genes: fig|266.10.peg.4215

140. formate dehydrogenase quinone 8 2 protons
   3 H plus [cytosol] + Ubiquinone 8 [cytosol] + Formate [cytosol] → 2 H plus [extracellular space] + CO2 [cytosol] + Ubiquinol 8 [cytosol]
   Genes: unknown genes and fig|266.10.peg.2592 and (fig|266.10.peg.2594 or fig|266.10.peg.2593) and unknown genes and fig|266.10.peg.2591

141. TRANS RXN 206ce
   H plus [extracellular space] + XAN [extracellular space] ⇌ H plus [cytosol] + XAN [cytosol]
   Genes: fig|266.10.peg.4223

142. NADH dehydrogenase ubiquinone 8 35 protons
   4.5 H plus [cytosol] + NADH [cytosol] + Ubiquinone 8 [cytosol] ⇌ 3.5 H plus [extracellular space] + NAD [cytosol] + Ubiquinol 8 [cytosol]
   Genes: fig|266.10.peg.5008 and fig|266.10.peg.5022 and fig|266.10.peg.5016 and fig|266.10.peg.5007 and fig|266.10.peg.5009 and fig|266.10.peg.5018 and fig|266.10.peg.5011 and fig|266.10.peg.5027 and fig|266.10.peg.5010 and fig|266.10.peg.5029 and fig|266.10.peg.5026 and fig|266.10.peg.5014 and fig|266.10.peg.5028 and (fig|266.10.peg.5025 or fig|266.10.peg.5024)

143. allantoin transport in via proton symport
   H plus [extracellular space] + Allantoin [extracellular space] ⇌ H plus [cytosol] + Allantoin [cytosol]
   Genes: fig|266.10.peg.4227 or fig|266.10.peg.2184 or fig|266.10.peg.296

144. D alanine transport via proton symport
   H plus [extracellular space] + D Alanine [extracellular space] ⇌ H plus [cytosol] + D Alanine [cytosol]
   Genes: fig|266.10.peg.4215

145. TRANS RXN 199ce
   H plus [extracellular space] + Cytosine [extracellular space] ⇌ H plus [cytosol] + Cytosine [cytosol]
   Genes: (unknown gene and fig|266.10.peg.3560) or fig|266.10.peg.4227 or fig|266.10.peg.2184 or fig|266.10.peg.296

146. F1 ATPase
   ADP [cytosol] + Phosphate [cytosol] + 4 H plus [extracellular space] ⇌ 3 H plus [cytosol] + ATP [cytosol] + H2O [cytosol]
   Genes: fig|266.10.peg.3812 and fig|266.10.peg.3811 and fig|266.10.peg.3808 and unknown genes and fig|266.10.peg.3810 and fig|266.10.peg.3809 and (fig|266.10.peg.3721 or fig|266.10.peg.3807)

147. Thiamine transporter
   H plus [extracellular space] + Thiamin [extracellular space] ⇌ H plus [cytosol] + Thiamin [cytosol]
   Genes: fig|266.10.peg.296 or fig|266.10.peg.2184 or fig|266.10.peg.4227

148. L lactate reversible transport via proton symport
   H plus [extracellular space] + L Lactate [extracellular space] ⇌ H plus [cytosol] + L Lactate [cytosol]
   Genes: fig|266.10.peg.3770

149. Inorganic phosphate transporter
   H plus [cytosol] + Phosphate [cytosol] → H plus [extracellular space] + Phosphate [extracellular space]
   Genes: fig|266.10.peg.4213 or fig|266.10.peg.4180

150. TRANS RXNBWI 115572cemaizeexpHYPOXANTHINE
   H plus [extracellular space] + HYXN [extracellular space] ⇌ H plus [cytosol] + HYXN [cytosol]
   Genes: fig|266.10.peg.3832

151. Nitrate reductase Menaquinol 8 periplasm
   2 H plus [cytosol] + Menaquinol 8 [cytosol] + Nitrate [cytosol] → H2O [cytosol] + 2 H plus [extracellular space] + Nitrite [cytosol] + Menaquinone 8 [cytosol]
   Genes: fig|266.10.peg.3608 or (fig|266.10.peg.3449 and fig|266.10.peg.3451 and fig|266.10.peg.3450 and fig|266.10.peg.3452) Closed in the default model.

152. nitrite transport via diffusion (extracellular to periplasm)
   NO2_e [extracellular space] ⇌ Nitrite [cytosol]

153. cytochrome-c oxidase
   7 H plus [cytosol] + 0.5 O2 [cytosol] + Nitrite [cytosol] + 4 Cytochrome 551 or C-red [cytosol] → 3 H2O [cytosol] + 2 H plus [extracellular space] + 0.5 N2 [cytosol] + 4 Cytochrome 551+ or C-ox [cytosol]

154. Nitrogen exchange, diffusion
   N2 [cytosol] ⇌ N2_e [extracellular space]

155. sulfate transport in via proton symport
   H plus [extracellular space] + Sulfate [extracellular space] ⇌ H plus [cytosol] + Sulfate [cytosol]
   Genes: fig|266.10.peg.4533 or fig|266.10.peg.2266 or fig|266.10.peg.5223

156. Nitrate reductase Ubiquinol 8 periplasm
   2 H plus [cytosol] + Ubiquinol 8 [cytosol] + Nitrate [cytosol] → H2O [cytosol] + 2 H plus [extracellular space] + Ubiquinone 8 [cytosol] + Nitrite [cytosol]
   Genes: (fig|266.10.peg.3449 and fig|266.10.peg.3451 and fig|266.10.peg.3450 and fig|266.10.peg.3452) or (fig|266.10.peg.4798 and fig|266.10.peg.4781 and fig|266.10.peg.4797 and fig|266.10.peg.4782)

157. cytochrome c oxidase H plus e 2
   6 H plus [cytosol] + 0.5 O2 [cytosol] + 2 Cytochrome c2 plus [cytosol] ⇌ H2O [cytosol] + 4 H plus [extracellular space] + 2 Cytochrome c3 plus [cytosol]
   Genes: unknown gene and fig|266.10.peg.2218 and fig|266.10.peg.2222 and (fig|266.10.peg.1409 or fig|266.10.peg.5215)

158. TRANS RXN 99cp
   H plus [extracellular space] + Choline [extracellular space] ⇌ H plus [cytosol] + Choline [cytosol]
   Genes: fig|266.10.peg.5226

159. cytochrome oxidase bd menaquinol 8 2 protons periplasm
   2 H plus [cytosol] + 0.5 O2 [cytosol] + Menaquinol 8 [cytosol] → H2O [cytosol] + 2 H plus [extracellular space] + Menaquinone 8 [cytosol]
   Genes: fig|266.10.peg.639 or fig|266.10.peg.2086 or fig|266.10.peg.5084 or fig|266.10.peg.641 or fig|266.10.peg.2087 or fig|266.10.peg.4109 or fig|266.10.peg.5208 or fig|266.10.peg.642 or fig|266.10.peg.640

160. Uracil permease
   H plus [extracellular space] + Uracil [extracellular space] ⇌ H plus [cytosol] + Uracil [cytosol]
   Genes: fig|266.10.peg.296 or fig|266.10.peg.2184 or fig|266.10.peg.4227

161. L lysine transport out via proton antiport reversible
   H plus [extracellular space] + L Lysine [cytosol] ⇌ H plus [cytosol] + L Lysine [extracellular space]
   Genes: fig|266.10.peg.1524 or fig|266.10.peg.1811 or fig|266.10.peg.1778 or fig|266.10.peg.2569 or fig|266.10.peg.3212

162. TRANS RXNBWI 115637cemaizeexpTYR
   H plus [extracellular space] + L Tyrosine [extracellular space] ⇌ H plus [cytosol] + L Tyrosine [cytosol]
   Genes: unknown gene

163. calcium transport inout via proton antiporter
   H plus [cytosol] + Ca2 plus [extracellular space] → H plus [extracellular space] + Ca2 plus [cytosol]
   Genes: unknown gene

164. TRANS RXNBWI 115637cemaizeexpPHE
   H plus [extracellular space] + L Phenylalanine [extracellular space] → H plus [cytosol] + L Phenylalanine [cytosol]
   Genes: unknown gene

165. Hydroxylamine transport in via proton symport
   H plus [cytosol] + Hydroxylamine [cytosol] ⇌ H plus [extracellular space] + H3NO [extracellular space]

166. 4 Hydroxybenzoate transport via proton symport
   H plus [extracellular space] + 4 Hydroxybenzoate [extracellular space] → H plus [cytosol] + 4 Hydroxybenzoate [cytosol]
   Genes: unknown gene

167. Octadecanoate transport via proton symport
   H plus [extracellular space] + ocdca [extracellular space] → H plus [cytosol] + ocdca [cytosol]
   Genes: unknown gene

168. Lead Pb plus 2 ABC transporter
   ATP [cytosol] + H2O [cytosol] + Pb [cytosol] → H plus [cytosol] + ADP [cytosol] + Phosphate [cytosol] + Pb [extracellular space]
   Genes: fig|266.10.peg.1221 or fig|266.10.peg.5124 or fig|266.10.peg.2936 or fig|266.10.peg.4314 or fig|266.10.peg.4316

169. salicin transport via PEP Pyr PTS
   Phosphoenolpyruvate [cytosol] + Salicin [extracellular space] ⇌ Pyruvate [cytosol] + Salicin 6P [cytosol]
   Genes: unknown genes and fig|266.10.peg.820

170. D glucosamine transport via PEP Pyr PTS
   Phosphoenolpyruvate [cytosol] + GLUM [extracellular space] ⇌ Pyruvate [cytosol] + D Glucosamine phosphate [cytosol]
   Genes: fig|266.10.peg.820 and unknown gene

171. D fructose transport via PEP Pyr PTS
   Phosphoenolpyruvate [cytosol] + D Fructose [extracellular space] ⇌ Pyruvate [cytosol] + D fructose 1 phosphate [cytosol]
   Genes: fig|266.10.peg.820 and unknown genes

172. mannitol transport via PEP Pyr PTS
   Phosphoenolpyruvate [cytosol] + D Mannitol [extracellular space] ⇌ Pyruvate [cytosol] + D mannitol 1 phosphate [cytosol]
   Genes: unknown genes and fig|266.10.peg.820 and unknown gene

173. maltose transport via PEP Pyr PTS
   Phosphoenolpyruvate [cytosol] + Maltose [extracellular space] ⇌ Pyruvate [cytosol] + maltose 6 phosphate [cytosol]
   Genes: unknown genes and fig|266.10.peg.820 and unknown gene

174. sucrose transport via PEP Pyr PTS
   Phosphoenolpyruvate [cytosol] + Sucrose [extracellular space] ⇌ Pyruvate [cytosol] + 6 Phosphosucrose [cytosol]
   Genes: unknown gene and fig|266.10.peg.820 and unknown genes

175. Galactitol transport via PEP Pyr PTS
   Phosphoenolpyruvate [cytosol] + Dulcose [extracellular space] ⇌ Pyruvate [cytosol] + Galactitol 1 phosphate [cytosol]
   Genes: unknown genes and fig|266.10.peg.820 and unknown genes

176. N Acetyl D glucosamine transport via PEP Pyr PTS
   Phosphoenolpyruvate [cytosol] + N Acetyl D glucosamine [extracellular space] ⇌ Pyruvate [cytosol] + N Acetyl D glucosamine 6 phosphate [cytosol]
   Genes: unknown genes and fig|266.10.peg.820

177. arbutin transport via PEP Pyr PTS
   Phosphoenolpyruvate [cytosol] + Ursin [extracellular space] ⇌ Pyruvate [cytosol] + Arbutin 6P [cytosol]
   Genes: unknown genes and fig|266.10.peg.820 and unknown gene

178. D sorbitol transport via PEP Pyr PTS periplasm
   Phosphoenolpyruvate [cytosol] + Sorbitol [extracellular space] ⇌ Pyruvate [cytosol] + Sorbitol 6 phosphate [cytosol]
   Genes: unknown genes and fig|266.10.peg.820

179. D mannose transport via PEP Pyr PTS
   Phosphoenolpyruvate [cytosol] + D Mannose [extracellular space] ⇌ Pyruvate [cytosol] + D mannose 6 phosphate [cytosol]
   Genes: unknown genes and fig|266.10.peg.820

180. D glucose transport via PEP Pyr PTS
   Phosphoenolpyruvate [cytosol] + D Glucose [extracellular space] ⇌ Pyruvate [cytosol] + D glucose 6 phosphate [cytosol]
   Genes: fig|266.10.peg.820 and unknown genes

181. trehalose transport via PEP Pyr PTS
   Phosphoenolpyruvate [cytosol] + TRHL [extracellular space] ⇌ Pyruvate [cytosol] + Trehalose 6 phosphate [cytosol]
   Genes: unknown genes and fig|266.10.peg.820 and unknown gene

182. Cadmium translocating P type ATPase
   ATP [cytosol] + H2O [cytosol] + Cd2 plus [cytosol] → H plus [cytosol] + ADP [cytosol] + Phosphate [cytosol] + Cd2 plus [extracellular space]
   Genes: fig|266.10.peg.1221 or fig|266.10.peg.2936 or fig|266.10.peg.5124 or fig|266.10.peg.4314 or fig|266.10.peg.4316

183. ATP phosphohydrolase glycerol 3 phosphate importing
   ATP [cytosol] + H2O [cytosol] + Glycerol 3 phosphate [extracellular space] → H plus [cytosol] + ADP [cytosol] + Phosphate [cytosol] + Glycerol 3 phosphate [cytosol]
   Genes: fig|266.10.peg.925 or fig|266.10.peg.924 or fig|266.10.peg.923

184. TRANS RXNBWI 115401cemaizeexpOH
   H2O [cytosol] → H2O [extracellular space]
   Genes: unknown gene

185. TRANS RXN 173ce
   NH3 [extracellular space] ⇌ NH3 [cytosol]
   Genes: fig|266.10.peg.2692

186. nonpolar amino acid transporting ATPase
   ATP [cytosol] + H2O [cytosol] + L Methionine [extracellular space] → H plus [cytosol] + ADP [cytosol] + Phosphate [cytosol] + L Methionine [cytosol]
   Genes: fig|266.10.peg.2232 and fig|266.10.peg.2231 and unknown gene

187. zinc transport via ABC system
   ATP [cytosol] + H2O [cytosol] + Zn2 plus [extracellular space] → H plus [cytosol] + ADP [cytosol] + Phosphate [cytosol] + Zn2 plus [cytosol]
   Genes: unknown gene and (fig|266.10.peg.974 or fig|266.10.peg.3877) and unknown gene

188. TRANS RXNBWI 115528ce
   fe3 [extracellular space] → fe3 [cytosol]
   Genes: fig|266.10.peg.4093 and (fig|266.10.peg.4094 or fig|266.10.peg.4092)

189. ATP phosphohydrolase polar amino acid importing
   ATP [cytosol] + H2O [cytosol] + L Histidine [extracellular space] → H plus [cytosol] + ADP [cytosol] + Phosphate [cytosol] + L Histidine [cytosol]
   Genes: fig|266.10.peg.2816 or fig|266.10.peg.2819

190. spermidine transport via ABC system
   ATP [cytosol] + H2O [cytosol] + Spermidine [extracellular space] → H plus [cytosol] + ADP [cytosol] + Phosphate [cytosol] + Spermidine [cytosol]
   Genes: unknown genes and (fig|266.10.peg.3984 or fig|266.10.peg.4466) and unknown genes

191. TRANS RXN 117cp
   PAN [extracellular space] + Na plus [extracellular space] ⇌ PAN [cytosol] + Na plus [cytosol]
   Genes: fig|266.10.peg.595

192. phosphate transport inout via three Na plus symporter
   3 Na plus [extracellular space] + Phosphate [extracellular space] ⇌ Phosphate [cytosol] + 3 Na plus [cytosol]
   Genes: fig|266.10.peg.769

193. ferrichrome transport via ABC system
   ATP [cytosol] + H2O [cytosol] + Ferrichrome [extracellular space] → H plus [cytosol] + ADP [cytosol] + Phosphate [cytosol] + Ferrichrome [cytosol]
   Genes: unknown gene and fig|266.10.peg.330 and fig|266.10.peg.332 and fig|266.10.peg.331

194. D methionine transport via ABC system
   ATP [cytosol] + H2O [cytosol] + D Methionine [extracellular space] → H plus [cytosol] + ADP [cytosol] + Phosphate [cytosol] + D Methionine [cytosol]
   Genes: fig|266.10.peg.2231 and unknown gene and fig|266.10.peg.2232

195. putrescine transport via ABC system
   ATP [cytosol] + H2O [cytosol] + Putrescine [extracellular space] → H plus [cytosol] + ADP [cytosol] + Phosphate [cytosol] + Putrescine [cytosol]
   Genes: unknown genes and (fig|266.10.peg.3984 or fig|266.10.peg.4466) and unknown genes

196. ATP phosphohydrolase disaccharide importing
   ATP [cytosol] + H2O [cytosol] + Amylotriose [extracellular space] → H plus [cytosol] + ADP [cytosol] + Phosphate [cytosol] + Amylotriose [cytosol]
   Genes: unknown genes and (fig|266.10.peg.3595 or fig|266.10.peg.1644) and unknown gene

197. Mg2 plus importing ATPase
   ATP [cytosol] + H2O [cytosol] + Mg [extracellular space] → H plus [cytosol] + ADP [cytosol] + Phosphate [cytosol] + Mg [cytosol]
   Genes: unknown gene

198. TRANS RXNAVI 26732cebrachyexpCPD 3609
   ATP [cytosol] + H2O [cytosol] + Maltose [extracellular space] → H plus [cytosol] + ADP [cytosol] + Phosphate [cytosol] + Maltose [cytosol]
   Genes: fig|266.10.peg.3595 or fig|266.10.peg.1644

199. sulfate transporting ATPase
   ATP [cytosol] + H2O [cytosol] + Sulfate [extracellular space] → H plus [cytosol] + ADP [cytosol] + Phosphate [cytosol] + Sulfate [cytosol]
   Genes: (fig|266.10.peg.2194 or fig|266.10.peg.1548) and (fig|266.10.peg.1549 or fig|266.10.peg.2193) and (fig|266.10.peg.1756 or fig|266.10.peg.2195 or fig|266.10.peg.1551) and (fig|266.10.peg.2192 or fig|266.10.peg.1550)

200. ATP phosphohydrolase ferric ion transporting
   ATP [cytosol] + H2O [cytosol] + fe3 [extracellular space] → H plus [cytosol] + ADP [cytosol] + Phosphate [cytosol] + fe3 [cytosol]
   Genes: unknown gene

201. L methionine S oxide transport via ABC system
   ATP [cytosol] + H2O [cytosol] + L Methionine S oxide [extracellular space] → H plus [cytosol] + ADP [cytosol] + Phosphate [cytosol] + L Methionine S oxide [cytosol]
   Genes: fig|266.10.peg.2231 and unknown gene and fig|266.10.peg.2232

202. chloride Cl 1 transport via diffusion extracellular to periplasm
   Cl [cytosol] ⇌ Cl [extracellular space]
   Genes: fig|266.10.peg.5224

203. Mercury Hg plus 2 ABC transporter periplasm
   ATP [cytosol] + H2O [cytosol] + Hg2 plus [cytosol] → H plus [cytosol] + ADP [cytosol] + Phosphate [cytosol] + Hg2 plus [extracellular space]
   Genes: fig|266.10.peg.4314 or fig|266.10.peg.2936 or fig|266.10.peg.5124 or fig|266.10.peg.4316 or fig|266.10.peg.1221

204. FeIIIdicitrate ABC transport
   ATP [cytosol] + H2O [cytosol] + FeIIIdicitrate [extracellular space] → H plus [cytosol] + ADP [cytosol] + Phosphate [cytosol] + FeIIIdicitrate [cytosol]
   Genes: unknown gene and (fig|266.10.peg.2312 or fig|266.10.peg.5218 or fig|266.10.peg.5197)

205. thiosulfate transport via ABC system
   ATP [cytosol] + H2O [cytosol] + H2S2O3 [extracellular space] → H plus [cytosol] + ADP [cytosol] + Phosphate [cytosol] + H2S2O3 [cytosol]
   Genes: fig|266.10.peg.2192 or fig|266.10.peg.1550 or fig|266.10.peg.1756 or fig|266.10.peg.2195 or fig|266.10.peg.1551

206. maltohexaose transport via ABC system periplasm
   ATP [cytosol] + H2O [cytosol] + Maltohexaose [extracellular space] → H plus [cytosol] + ADP [cytosol] + Phosphate [cytosol] + Maltohexaose [cytosol]
   Genes: fig|266.10.peg.1644 or fig|266.10.peg.3595

207. Biotin ABC transporter
   ATP [cytosol] + H2O [cytosol] + BIOT [extracellular space] → H plus [cytosol] + ADP [cytosol] + Phosphate [cytosol] + BIOT [cytosol]
   Genes: fig|266.10.peg.3403 or fig|266.10.peg.1808

208. ABC type manganese permease complex
   ATP [cytosol] + H2O [cytosol] + Mn2 plus [extracellular space] → H plus [cytosol] + ADP [cytosol] + Phosphate [cytosol] + Mn2 plus [cytosol]
   Genes: fig|266.10.peg.3111 and fig|266.10.peg.3109 and fig|266.10.peg.3108 and fig|266.10.peg.3110

209. TRANS RXNAVI 26568ce
   O2 [extracellular space] ⇌ O2 [cytosol]
   Genes: unknown gene

210. ATP phosphohydrolase polar amino acid importing
   ATP [cytosol] + H2O [cytosol] + L Glutamine [extracellular space] → H plus [cytosol] + ADP [cytosol] + Phosphate [cytosol] + L Glutamine [cytosol]
   Genes: fig|266.10.peg.1622 or fig|266.10.peg.4855 or fig|266.10.peg.3296

211. TRANS RXN 187ce
   K plus [extracellular space] ⇌ K plus [cytosol]
   Genes: fig|266.10.peg.1932

212. CO2 transporter via diffusion
   CO2 [extracellular space] ⇌ CO2 [cytosol]
   Genes: unknown gene

213. Menaquinone transport
   Menaquinone 7 [extracellular space] → Menaquinone 7 [cytosol]
   Genes: unknown gene

214. cobalt Co plus 2 transport via diffusion extracellular to periplasm
   Co2 plus [extracellular space] → Co2 plus [cytosol]
   Genes: unknown gene

215. nitrate transport via diffusion (extracellular to periplasm)
   NO3_e [extracellular space] ⇌ Nitrate [cytosol]

216. CO transporter via diffusion
   CO [extracellular space] ⇌ CO [cytosol]

217. Methanol diffusion
   Methanol [cytosol] ⇌ CH4O_e [extracellular space]

218. glycerol transport
   Glycerol [cytosol] ⇌ Glycerol [extracellular space]

219. formaldehyde transport via diffusion (extracellular to periplasm)
   Formaldehyde [cytosol] ⇌ Formaldehyde [extracellular space]

220. Mrxn01
   L-Tyrosine [compartment u] ⇌ L-tyrosine zwitterion [cytosol]

221. Copper transport via ABC system
   ATP [cytosol] + H2O [cytosol] + Cu2 plus [extracellular space] → H plus [cytosol] + ADP [cytosol] + Phosphate [cytosol] + Cu2 plus [cytosol]
   Genes: fig|266.10.peg.1221 or fig|266.10.peg.4316 or fig|266.10.peg.1506 or fig|266.10.peg.5124 or fig|266.10.peg.2936 or fig|266.10.peg.4314

222. Copper transporting ATPase
   ATP [cytosol] + H2O [cytosol] + Cu2 plus [cytosol] → H plus [cytosol] + ADP [cytosol] + Phosphate [cytosol] + Cu2 plus [extracellular space]
   Genes: fig|266.10.peg.1221 or fig|266.10.peg.2936 or fig|266.10.peg.5124 or fig|266.10.peg.4314 or fig|266.10.peg.4316 or fig|266.10.peg.1506